Glycolysis/Gluconeogenesis in Escherichia coli str. K-12 substr. MG1655
Subsystem of galanaerobicNO3 (SBRG/MetPath), a genome-scale metabolic model of Escherichia coli str. K-12 substr. MG1655. It holds 22 reactions and 33 genes.

- D-Glycerate 2-phosphate <=> H2O + Phosphoenolpyruvate in the cytosol. Enolase (EC 4.2.1.11), encoded by eno [b2779].
- ADP + H+ + Phosphoenolpyruvate => ATP + Pyruvate in the cytosol. Pyruvate kinase (EC 2.7.1.40), encoded by pykA [b1854] or pykF [b1676].
- CoA + NAD+ + Pyruvate => Acetyl-CoA + CO2 + NADH in the cytosol. Pyruvate dehydrogenase (EC 1.2.1, 1.2.1.51, 1.2.4.1), encoded by aceE [b0114] and aceF [b0115] and lpd [b0116].
- ATP + H2O + Pyruvate => AMP + 2 H+ + Phosphoenolpyruvate + Phosphate in the cytosol. Phosphoenolpyruvate synthase (EC 2.7.9.2), encoded by ppsA [b1702].
- D-Glucose 1-phosphate + H2O => D-Glucose + Phosphate in the periplasm. Glucose-1-phosphatase (EC 3.1.3.10), encoded by agp [b1002].
- D-Glycerate 2-phosphate <=> 3-Phospho-D-glycerate in the cytosol. Phosphoglycerate mutase (EC 5.4.2.1, 5.4.2.11, 5.4.2.12), encoded by gpmM [b3612] or ytjC [b4395] or gpmA [b0755].
- 3-Phospho-D-glycerate + ATP <=> 3-Phospho-D-glyceroyl phosphate + ADP in the cytosol. Phosphoglycerate kinase (EC 2.7.2.3), encoded by pgk [b2926].
- Glyceraldehyde 3-phosphate + NAD+ + Phosphate <=> 3-Phospho-D-glyceroyl phosphate + H+ + NADH in the cytosol. Glyceraldehyde-3-phosphate dehydrogenase (EC 1.2.1.12, 1.2.1.59), encoded by gapA [b1779].
- D-Fructose 6-phosphate <=> Dihydroxyacetone + Glyceraldehyde 3-phosphate in the cytosol. Fructose 6-phosphate aldolase (EC 4.1.2), encoded by fsaA [b0825] or fsaB [b3946].
- D-Fructose 1,6-bisphosphate <=> Dihydroxyacetone phosphate + Glyceraldehyde 3-phosphate in the cytosol. Fructose-bisphosphate aldolase (EC 4.1.2.13), encoded by fbaB [b2097] or ydjI [b1773] or fbaA [b2925].
- Dihydroxyacetone phosphate <=> Glyceraldehyde 3-phosphate in the cytosol. Triose-phosphate isomerase (EC 5.3.1.1), encoded by tpiA [b3919].
- D-Fructose 1,6-bisphosphate + H2O => D-Fructose 6-phosphate + Phosphate in the cytosol. Fructose-bisphosphatase (EC 3.1.3.11), encoded by glpX [b3925] or fbp [b4232] or yggF [b2930].
- ATP + D-Fructose 6-phosphate => ADP + D-Fructose 1,6-bisphosphate + H+ in the cytosol. Phosphofructokinase (EC 2.7.1.11), encoded by pfkA [b3916] or pfkB [b1723].
- D-Glucose 6-phosphate <=> D-Fructose 6-phosphate in the cytosol. Glucose-6-phosphate isomerase (EC 5.3.1.9), encoded by pgi [b4025].
- D-Glucose 6-phosphate + H2O => D-Glucose + Phosphate in the cytosol. Glucose-6-phosphate phosphatase (EC 3.1.3.58, 3.1.3.9), encoded by ybiV [b0822].
- ATP + D-Glucose => ADP + D-Glucose 6-phosphate + H+ in the cytosol. Hexokinase (D-glucose:ATP) (EC 2.7.1.1, 2.7.1.2), encoded by glk [b2388].
- Glycogen => Branching glycogen in the cytosol. 1,4-alpha-glucan branching enzyme (glycogen -> bglycogen) (EC 2.4.1.18), encoded by glgB [b3432].
- Branching glycogen + Phosphate => D-Glucose 1-phosphate in the cytosol. Glycogen phosphorylase (EC 2.4.1.1), encoded by malP [b3417] or glgP [b3428].
- ATP + D-Glucose 1-phosphate + H+ => ADPglucose + Diphosphate in the cytosol. Glucose-1-phosphate adenylyltransferase (EC 2.7.7.27), encoded by glgC [b3430].
- ADPglucose => ADP + Glycogen + H+ in the cytosol. Glycogen synthase (ADPGlc) (EC 2.4.1.21), encoded by glgA [b3429].
- Glycogen + Phosphate => D-Glucose 1-phosphate in the cytosol. Glycogen phosphorylase, encoded by glgP [b3428] or malP [b3417].
- Branching glycogen => Glycogen in the cytosol. Glycogen debranching enzyme (bglycogen -> glycogen) (EC 2.4.1.18), encoded by glgX [b3431].